Path2Models BMID000000142390: Alanine, aspartate and glutamate metabolism
Organism: Escherichia coli str. K-12 substr. MDS42
32 reactions and 33 genes.
The model assigns no subsystems; reactions are grouped by the KEGG pathway of their KEGG reaction, so a group may be only a fragment of its pathway. Arrows are two-way because the pipeline did not curate directions.

1. 5-phosphoribosylamine:diphosphate phospho-alpha-D-ribosyltransferase (glutamate-amidating) (MNXR55597_i), EC 2.4.2.14
   H2O + L-glutamine zwitterion + 5-phosphoribosyl diphosphate <=> diphosphate(3-) + 5-phosphonato-D-ribosylaminium(1-) + L-glutamate  (intracellular)
   Genes: ECMDS42_1883
   KEGG R01072

2. hydrogen-carbonate:L-glutamine amido-ligase (ADP-forming, carbamate-phosphorylating) (MNXR33037_i), EC 6.3.5.5
   H2O + 2 ATP + L-glutamine zwitterion + bicarbonate <=> 2 H(+) + carbamoyl phosphate(2-) + 2 ADP + L-glutamate + phosphate  (intracellular)
   Genes: ECMDS42_0025 or ECMDS42_0026
   KEGG R00575

3. carbamoyl-phosphate:L-aspartate carbamoyltransferase (MNXR856_i), EC 2.1.3.2
   H(+) + N-carbamoyl-L-aspartate(2-) + phosphate <=> carbamoyl phosphate(2-) + L-aspartate(1-)  (intracellular)
   Genes: ECMDS42_3685 or ECMDS42_3686
   KEGG R01397

4. IMP:L-aspartate ligase (GDP-forming) (MNXR54990_i), EC 6.3.4.4
   H(+) + IMP(2-) + L-aspartate(1-) + GTP <=> 2 H(+) + GDP(2-) + N(6)-(1,2-dicarboxylatoethyl)-AMP(4-) + phosphate  (intracellular)
   Genes: ECMDS42_3619
   KEGG R01135

5. N6-(1,2-dicarboxyethyl)AMP AMP-lyase (fumarate-forming) (MNXR514_i), EC 4.3.2.2
   AMP + fumarate(2-) <=> N(6)-(1,2-dicarboxylatoethyl)-AMP(4-)  (intracellular)
   Genes: ECMDS42_0952
   KEGG R01083

6. L-aspartate:ammonia ligase (AMP-forming) (MNXR844_i), EC 6.3.1.1, 6.3.5.4
   H(+) + diphosphate(3-) + AMP + L-asparagine zwitterion <=> NH4(+) + ATP + L-aspartate(1-)  (intracellular)
   Genes: ECMDS42_3182 or ECMDS42_0530 or ECMDS42_1442 or ECMDS42_2455
   KEGG R00483

7. L-aspartate:L-glutamine amido-ligase (AMP-forming) (MNXR33036_i), EC 6.3.5.4
   H2O + ATP + L-glutamine zwitterion + L-aspartate(1-) <=> H(+) + diphosphate(3-) + AMP + L-asparagine zwitterion + L-glutamate  (intracellular)
   Genes: ECMDS42_0530 or ECMDS42_1442 or ECMDS42_2455 or ECMDS42_3182 or ECMDS42_2681 or ECMDS42_2682
   KEGG R00578

8. L-Asparagine amidohydrolase (MNXR842_i), EC 3.5.1.1, 3.5.1.38, 3.5.5.4
   NH4(+) + L-aspartate(1-) <=> L-asparagine zwitterion + H2O  (intracellular)
   Genes: ECMDS42_1442 or ECMDS42_2455 or ECMDS42_0530 or ECMDS42_3182
   KEGG R00485

9. L-Alanine:2-oxoglutarate aminotransferase (MNXR32635_i), EC 2.6.1.2
   pyruvate + L-glutamate <=> 2-oxoglutarate + L-alanine zwitterion  (intracellular)
   Genes: ECMDS42_1861
   KEGG R00258

10. L-Glutamate:NADP+ oxidoreductase (transaminating) (MNXR31609_i), EC 1.4.1.13
   H(+) + 2-oxoglutarate + L-glutamine zwitterion + NADPH <=> NADP(+) + 2 L-glutamate  (intracellular)
   Genes: ECMDS42_2681 or ECMDS42_2682 or ECMDS42_1436 or ECMDS42_0530
   KEGG R00114

11. L-glutamate:NAD+ oxidoreductase (transaminating) (MNXR31608_i), EC 1.4.1.14
   H(+) + NADH(2-) + 2-oxoglutarate + L-glutamine zwitterion <=> NAD(+) + 2 L-glutamate  (intracellular)
   Genes: ECMDS42_2681 or ECMDS42_2682 or ECMDS42_1436 or ECMDS42_0530
   KEGG R00093

12. L-Glutamate:NADP+ oxidoreductase (deaminating) (MNXR33333_i), EC 1.4.1.13, 1.4.1.2, 1.4.1.3, 1.4.1.4
   H2O + NADP(+) + L-glutamate <=> H(+) + NH4(+) + 2-oxoglutarate + NADPH  (intracellular)
   Genes: ECMDS42_1436 or ECMDS42_2681 or ECMDS42_2682
   KEGG R00248

13. 4-aminobutanoate:2-oxoglutarate aminotransferase (MNXR30569_i), EC 2.6.1.19
   4-oxobutanoate + L-glutamate <=> 4-aminobutanoate + 2-oxoglutarate  (intracellular)
   Genes: ECMDS42_1100
   KEGG R01648

14. L-glutamate 1-carboxy-lyase (4-aminobutanoate-forming) (MNXR31600_i), EC 4.1.1.15, 4.1.1.19
   H(+) + L-glutamate <=> CO(2) + 4-aminobutanoate  (intracellular)
   Genes: ECMDS42_1205 or ECMDS42_2952
   KEGG R00261

15. 4-aminobutyrate transaminase (pyruvate dependent) (MNXR22781_i), EC 2.6.1.-, 2.6.1.96
   4-oxobutanoate + L-alanine zwitterion <=> 4-aminobutanoate + pyruvate  (intracellular)
   Genes: ECMDS42_1100
   KEGG R10178

16. L-Alanine:glyoxylate aminotransferase (MNXR574_i), EC 2.6.1.44
   pyruvate + glycine <=> L-alanine zwitterion + glyoxylate  (intracellular)
   Genes: ECMDS42_1861
   KEGG R00369

17. L-Alanine:NAD+ oxidoreductase (deaminating) (MNXR621_i), EC 1.4.1.1
   H2O + L-alanine zwitterion + NAD(+) <=> H(+) + NADH(2-) + NH4(+) + pyruvate  (intracellular)
   Genes: ECMDS42_1861
   KEGG R00396

18. Succinate-semialdehyde:NAD+ oxidoreductase (MNXR4909_i), EC 1.2.1.16, 1.2.1.24
   2 H(+) + NADH(2-) + succinate(2-) <=> 4-oxobutanoate + H2O + NAD(+)  (intracellular)
   Genes: ECMDS42_2165
   KEGG R00713

19. (S)-1-pyrroline-5-carboxylate:NAD+ oxidoreductase (MNXR32068_i), EC 1.5.1.-, 1.5.1.12
   2 H2O + (S)-1-pyrroline-5-carboxylate + NAD(+) <=> H(+) + NADH(2-) + L-glutamate  (intracellular)
   Genes: ECMDS42_0859
   KEGG R00707

20. L-Glutamate:ammonia ligase (ADP-forming) (MNXR32767_i), EC 6.3.1.2
   H(+) + L-glutamine zwitterion + ADP + phosphate <=> NH4(+) + ATP + L-glutamate  (intracellular)
   Genes: ECMDS42_3309 or ECMDS42_0384 or ECMDS42_1235
   KEGG R00253

21. L-Glutamine amidohydrolase (MNXR32746_i), EC 1.4.1.13, 1.4.7.1, 3.5.1.2, 3.5.1.38, 4.3.3.6, 6.3.5.4, 6.3.5.5
   H2O + L-glutamine zwitterion <=> NH4(+) + L-glutamate  (intracellular)
   Genes: ECMDS42_0384 or ECMDS42_1235 or ECMDS42_3309
   KEGG R00256

22. (S)-1-pyrroline-5-carboxylate:NADP+ oxidoreductase (MNXR32829_i), EC 1.5.1.12
   2 H2O + (S)-1-pyrroline-5-carboxylate + NADP(+) <=> H(+) + NADPH + L-glutamate  (intracellular)
   Genes: ECMDS42_0859
   KEGG R00708

23. L-glutamine:D-fructose-6-phosphate isomerase (deaminating) (MNXR37162_i), EC 2.6.1.16
   L-glutamine zwitterion + beta-D-fructofuranose 6-phosphate(2-) <=> 2-ammonio-2-deoxy-D-glucopyranose 6-phosphate(1-) + L-glutamate  (intracellular)
   Genes: ECMDS42_3166 or ECMDS42_0534 or ECMDS42_0941
   KEGG R00768

24. L-glutamate:NAD+ oxidoreductase (deaminating) (MNXR32818_i), EC 1.4.1.2, 1.4.1.3, 1.4.1.4
   H2O + NAD(+) + L-glutamate <=> H(+) + NADH(2-) + NH4(+) + 2-oxoglutarate  (intracellular)
   Genes: ECMDS42_1436 or ECMDS42_2681 or ECMDS42_2682
   KEGG R00243

25. L-Aspartate:2-oxoglutarate aminotransferase (MNXR32641_i), EC 2.6.1.1
   oxaloacetate + L-glutamate <=> 2-oxoglutarate + L-aspartate(1-)  (intracellular)
   Genes: ECMDS42_1861
   KEGG R00355

26. L-Aspartic acid:oxygen oxidoreductase (deaminating) (MNXR863_i), EC 1.4.3.15, 1.4.3.16, 1.4.3.2
   H2O + dioxygen + L-aspartate(1-) <=> NH4(+) + hydrogen peroxide + oxaloacetate  (intracellular)
   Genes: ECMDS42_2119
   KEGG R00357

27. L-Aspartate ammonia-lyase (MNXR869_i), EC 3.5.1.38, 4.3.1.1
   NH4(+) + fumarate(2-) <=> L-aspartate(1-)  (intracellular)
   Genes: ECMDS42_3579
   KEGG R00490

28. L-Citrulline:L-aspartate ligase (AMP-forming) (MNXR783_i), EC 6.3.4.5
   H(+) + diphosphate(3-) + AMP + (N(omega)-L-arginino)succinate(1-) <=> L-citrulline zwitterion + ATP + L-aspartate(1-)  (intracellular)
   Genes: ECMDS42_2640
   KEGG R01954

29. L-alanine:oxaloacetate aminotransferase (MNXR14595_i), EC 2.6.1.12
   pyruvate + L-aspartate(1-) <=> L-alanine zwitterion + oxaloacetate  (intracellular)
   Genes: ECMDS42_1861
   KEGG R00400

30. Carbon-dioxide:ammonia ligase (ADP-forming,carbamate-phosphorylating) (MNXR6370_i), EC 6.3.4.16
   3 H(+) + carbamoyl phosphate(2-) + 2 ADP + phosphate <=> CO(2) + NH4(+) + H2O + 2 ATP  (intracellular)
   Genes: ECMDS42_0246 or ECMDS42_0416 or ECMDS42_2374
   KEGG R00149

31. Succinate-semialdehyde:NADP+ oxidoreductase (MNXR4910_i), EC 1.2.1.16, 1.2.1.79
   2 H(+) + succinate(2-) + NADPH <=> 4-oxobutanoate + H2O + NADP(+)  (intracellular)
   Genes: ECMDS42_2165
   KEGG R00714

32. 2-(Nomega-L-arginino)succinate arginine-lyase (fumarate-forming) (MNXR782_i), EC 4.3.2.1
   L-argininium(1+) + fumarate(2-) <=> (N(omega)-L-arginino)succinate(1-)  (intracellular)
   Genes: ECMDS42_3397
   KEGG R01086